Glycerophospholipid metabolism in Escherichia coli EC1735 (part 1 of 2)
Subsystem of AGORA2 Escherichia coli EC1735, a genome-scale metabolic model of Escherichia coli EC1735, version 2.01. It holds 205 reactions and 76 genes.

reaction | equation | compartment | EC | gene rule | PMID
AAGPH: 2-Acyl-1-(1-alkenyl)-sn-glycero-3-phosphate hydrolase | 2-Acyl-1-(1-Alkenyl)-Sn-Glycero-3-Phosphate + Water ⇌ 1-Alkenyl-2-acylglycerol + 2 proton + hydrogenphosphate | cytosol | - | WP_001302045.1 | -
AAGCPT: CDPcholine:1-alkenyl-2-acylglycerol cholinephosphotransferase | 1-Alkenyl-2-acylglycerol + CDPcholine ⇌ Choline plasmalogen + CMP + proton | cytosol | - | WP_001295633.1 | -
AGPAT: Acetyl-CoA:1-alkyl-sn-glycero-3-phosphate 2-O-acetyltransferase | 1-alkyl-sn-glycerol 3-phosphate(1-) + Acetyl-CoA + proton ⇌ 2-Acetyl-1-alkyl-sn-glycero-3-phosphate + Coenzyme A | cytosol | - | BE10_RS13935 or WP_000989401.1 | -
AIHPDCOATA: 14-methyl-hexa-decanoyl-ACP[acyl-carrier-protein] transferase | 14-methyl-hexa-decanoyl-ACP + Coenzyme A ⇌ acyl carrier protein + fa12coa,Anteiso-C17:0 CoA Anteisoheptadecanoyl-CoA | cytosol | 2.3.1.180 | BE10_RS18790 or BE10_RS29515 or BE10_RS18075 | -
2MBCOATA: 2-methylbutanoyl-CoA[acyl-carrier-protein] transferase | 2-methylbutanoyl-CoA(4-) + acyl carrier protein ⇌ 2-methylbutanoyl-ACP,2-methylbutyryl-ACP + Coenzyme A | cytosol | 2.3.1.180 | BE10_RS18790 or BE10_RS29515 or BE10_RS18075 | -
AIPDCOATA: 12-methyl-tetra-decanoyl-ACP[acyl-carrier-protein] transferase | 12-methyl-tetra-decanoyl-ACP + Coenzyme A ⇌ acyl carrier protein + fa4coa,Anteiso-C15:0 CoA Anteisopentadecanoyl-CoA | cytosol | 2.3.1.180 | BE10_RS18790 or BE10_RS29515 or BE10_RS18075 | -
IBCOATA: 2-methylpropionyl-CoA[acyl-carrier-protein] transferase | acyl carrier protein + isobutyryl-CoA(4-) ⇌ 2-methylpropionyl-ACP,isobutyryl-ACP + Coenzyme A | cytosol | 2.3.1.180 | BE10_RS18790 or BE10_RS29515 or BE10_RS18075 | -
IHDCOATA: 14-methyl-pentadecanoyl-ACP[acyl-carrier-protein] transferase | 14-methyl-pentadecanoyl-ACP + Coenzyme A ⇌ acyl carrier protein + fa6coa,Iso-C16:0 CoA Isohexadecanoyl-CoA | cytosol | 2.3.1.180 | BE10_RS18790 or BE10_RS29515 or BE10_RS18075 | -
IHPDCOATA: 15-methyl-hexa-decanoyl-ACP[acyl-carrier-protein] transferase | 15-methyl-hexa-decanoyl-ACP + Coenzyme A ⇌ acyl carrier protein + fa11coa, Iso-C17:0 CoA Isoheptadecanoyl-CoA | cytosol | 2.3.1.180 | BE10_RS18075 or BE10_RS18790 or BE10_RS29515 | -
IPDCOATA: 13-methyl-tetra-decanoyl-ACP[acyl-carrier-protein] transferase | 13-methyl-tetra-decanoyl-ACP + Coenzyme A ⇌ acyl carrier protein + fa3coa,Iso-C15:0 CoA Isopentadecanoyl-CoA | cytosol | 2.3.1.180 | BE10_RS18790 or BE10_RS29515 or BE10_RS18075 | -
ITDCOATA: 12-methyl-tridecanoyl-ACP[acyl-carrier-protein] transferase | 12-methyl-tridecanoyl-ACP + Coenzyme A ⇌ acyl carrier protein + fa1coa,Iso-C14:0 CoA Isotetradecanoyl-CoA | cytosol | 2.3.1.180 | BE10_RS29515 or BE10_RS18790 or BE10_RS18075 | -
IVCOATA: 3-methylbutanoyl-CoA[acyl-carrier-protein] transferase | acyl carrier protein + Isovaleryl-CoA ⇌ 3-methylbutanoyl-ACP,isovaleryl-ACP + Coenzyme A | cytosol | 2.3.1.180 | BE10_RS29515 or BE10_RS18790 or BE10_RS18075 | -
PMTCOATA: hexadecanoyl-ACP[acyl-carrier-protein] transferase | Coenzyme A + Palmitoyl-ACP (n-C16:0ACP) ⇌ acyl carrier protein + Palmitoyl-CoA (n-C16:0CoA) | cytosol | 2.3.1.180 | BE10_RS29515 or BE10_RS18790 or BE10_RS18075 | -
STCOATA: stearyl-ACP[acyl-carrier-protein] transferase | Coenzyme A + Octadecanoyl-ACP (n-C18:0ACP) ⇌ acyl carrier protein + Stearoyl-CoA (n-C18:0CoA) | cytosol | 2.3.1.180 | BE10_RS18075 or BE10_RS29515 or BE10_RS18790 | -
TDCOATA: tetradecanoyl-ACP[acyl-carrier-protein] transferase | Coenzyme A + Myristoyl-ACP (n-C14:0ACP) ⇌ acyl carrier protein + Tetradecanoyl-CoA (n-C14:0CoA) | cytosol | 2.3.1.180 | BE10_RS29515 or BE10_RS18790 or BE10_RS18075 | -
ACOAAGPAT140: myristoyl-1-acylglycerol-3-phosphate O-acyltransferase | 1-tetradecanoyl-sn-glycerol 3-phosphate + Tetradecanoyl-CoA (n-C14:0CoA) → Coenzyme A + 1,2-ditetradecanoyl-sn-glycerol 3-phosphate | cytosol | 2.3.1.51 | BE10_RS07240 or WP_000965712.1 | -
DASYN140: CDP-diacylglycerol synthetase (n-C14:0) | CTP + proton + 1,2-ditetradecanoyl-sn-glycerol 3-phosphate → CDP-1,2-ditetradecanoylglycerol + Diphosphate | cytosol | 2.7.7.41 | WP_000890958.1 or BE10_RS23635 or WP_000922446.1 or BE10_RS15760 | -
CDAPPA140: CDP-Diacylglycerol pyrophostatase (n-C14:0) | CDP-1,2-ditetradecanoylglycerol + Water → CMP + 2 proton + 1,2-ditetradecanoyl-sn-glycerol 3-phosphate | cytosol | 3.6.1.26 | WP_000708998.1 or BE10_RS02595 | -
PGSA140: Phosphatidylglycerol synthase (n-C14:0) | CDP-1,2-ditetradecanoylglycerol + Glycerol 3-phosphate → CMP + proton + Phosphatidylglycerophosphate (ditetradecanoyl, n-C14:0) | cytosol | 2.7.8.5 | BE10_RS15765 or WP_001160187.1 or BE10_RS13025 | -
PGPP140: phosphatidylglycerol phosphate phosphatase (n-C14:0) | Water + Phosphatidylglycerophosphate (ditetradecanoyl, n-C14:0) → Phosphatidylglycerol (ditetradecanoyl, n-C14:0) + hydrogenphosphate | cytosol | 3.1.3.27 | (BE10_RS22265 or WP_000154043.1) or (WP_001256538.1 or BE10_RS16205) | -
CLPNS140: myristoyl-cardiolipin synthase | 2 Phosphatidylglycerol (ditetradecanoyl, n-C14:0) ⇌ cardiolipin (tetratetradecanoyl, n-C14:0) + Glycerol | cytosol | 2.7.8.- | BE10_RS20320 or BE10_RS16810 | -
CLPNS160: palmitoyl-cardiolipin synthase | 2 Phosphatidylglycerol (dihexadecanoyl, n-C16:0) ⇌ cardiolipin (tetrahexadecanoyl, n-C16:0) + Glycerol | cytosol | 2.7.8.- | BE10_RS20320 or BE10_RS16810 | -
CLPNS180: stearoyl-cardiolipin synthase | 2 Phosphatidylglycerol (dioctadecanoyl, n-C18:0) ⇌ cardiolipin (tetraoctadecanoyl, n-C18:0) + Glycerol | cytosol | 2.7.8.- | BE10_RS20320 or BE10_RS16810 | -
CLPNSAI15: anteisopentadecanoyl-cardiolipin synthase | 2 Phosphatidylglycerol (12-methyl-tetradecanoyl, anteiso-C15) ⇌ cardiolipin (12-methyl-tetradecanoyl, anteiso-C15) + Glycerol | cytosol | 2.7.8.- | BE10_RS16810 or BE10_RS20320 | -
CLPNSAI17: anteisoheptadecanoyl-cardiolipin synthase | 2 Phosphatidylglycerol (14-methyl-hexadecanoyl, anteiso-C17) ⇌ cardiolipin (14-methyl-hexadecanoyl, anteiso-C17) + Glycerol | cytosol | 2.7.8.- | BE10_RS16810 or BE10_RS20320 | -
CLPNSI14: isotetradecanoyl-cardiolipin synthase | 2 Phosphatidylglycerol (12-methyltridecanoyl, iso-C14) ⇌ cardiolipin (12-methyl-tridecanoyl, iso-C14) + Glycerol | cytosol | 2.7.8.- | BE10_RS16810 or BE10_RS20320 | -
CLPNSI15: isopentadecanoyl-cardiolipin synthase | 2 Phosphatidylglycerol (13-methyltetradecanoyl, iso-C15) ⇌ cardiolipin (13-methyl-tetradecanoyl, iso-C15) + Glycerol | cytosol | 2.7.8.- | BE10_RS16810 or BE10_RS20320 | -
CLPNSI16: isohexadecanoyl-cardiolipin synthase | 2 Phosphatidylglycerol (14-methylpentadecanoyl, iso-C16) ⇌ cardiolipin (14-methyl-pentadecanoyl, iso-C16) + Glycerol | cytosol | 2.7.8.- | BE10_RS16810 or BE10_RS20320 | -
CLPNSI17: isoheptadecanoyl-cardiolipin synthase | 2 Phosphatidylglycerol (15-methyl-hexadecanoyl, iso-C17) ⇌ cardiolipin (15-methyl-hexadecanoyl, iso-C17) + Glycerol | cytosol | 2.7.8.- | BE10_RS16810 or BE10_RS20320 | -
GLYCDx: Glycerol dehydrogenase | Glycerol + Nicotinamide adenine dinucleotide → glycerone + proton + Nicotinamide adenine dinucleotide - reduced | cytosol | 1.1.1.6 | (WP_000374012.1 or BE10_RS02430 or BE10_RS21450) or (BE10_RS02430 or WP_000374012.1 or BE10_RS21450) | -
GLYK: Glycerol Kinase | ATP + Glycerol → ADP + Glycerol 3-phosphate + proton | cytosol | 2.7.1.30 | WP_000136788.1 or BE10_RS02555 | -
G3PAT120: glycerol-3-phosphate acyltransferase (C12:0) | Dodecanoyl-ACP (n-C12:0ACP) + Glycerol 3-phosphate → 1-acyl-sn-glycerol 3-phosphate(2-) + acyl carrier protein | cytosol | 2.3.1.15 | (WP_001272796.1 or BE10_RS01965) or (BE10_RS07060 and BE10_RS18085) | -
AGPAT120: 1-tetradecanoyl-sn-glycerol 3-phosphate O-acyltransferase (n-C12:0) | 1-acyl-sn-glycerol 3-phosphate(2-) + Dodecanoyl-ACP (n-C12:0ACP) → acyl carrier protein + 1,2-didodecanoyl-sn-glycerol 3-phosphate | cytosol | 2.3.1.51 | WP_000965712.1 or BE10_RS07240 | -
DASYN120: CDP-diacylglycerol synthetase (n-C12:0) | CTP + proton + 1,2-didodecanoyl-sn-glycerol 3-phosphate → CDP-1,2-didodecanoylglycerol + Diphosphate | cytosol | 2.7.7.41 | WP_000890958.1 or WP_000922446.1 or BE10_RS23635 or BE10_RS15760 | -
CDAPPA120: CDP-Diacylglycerol pyrophostatase (n-C12:0) | CDP-1,2-didodecanoylglycerol + Water → CMP + 2 proton + 1,2-didodecanoyl-sn-glycerol 3-phosphate | cytosol | 3.6.1.26 | BE10_RS02595 or WP_000708998.1 | -
PGSA120: Phosphatidylglycerol synthase (n-C12:0) | CDP-1,2-didodecanoylglycerol + Glycerol 3-phosphate → CMP + proton + Phosphatidylglycerophosphate (didodecanoyl, n-C12:0) | cytosol | 2.7.8.5 | BE10_RS15765 or WP_001160187.1 or BE10_RS13025 | -
PGPP120: phosphatidylglycerol phosphate phosphatase (n-C14:0) | Water + Phosphatidylglycerophosphate (didodecanoyl, n-C12:0) → Phosphatidylglycerol (didodecanoyl, n-C12:0) + hydrogenphosphate | cytosol | 3.1.3.27 | (BE10_RS22265 or WP_000154043.1) or (WP_001256538.1 or BE10_RS16205) | -
PSSA120: Phosphatidylserine syntase (n-C12:0) | CDP-1,2-didodecanoylglycerol + L-serine → CMP + proton + phosphatidylserine (didodecanoyl, n-C12:0) | cytosol | 2.7.8.8 | BE10_RS09250 | -
PSD120: Phosphatidylserine decarboxylase (n-C12:0) | proton + phosphatidylserine (didodecanoyl, n-C12:0) → Carbon dioxide + phosphatidylethanolamine (didodecanoyl, n-C12:0) | cytosol | 4.1.1.65 | BE10_RS01320 | -
LPLIPAL1A120: Lysophospholipase L1 (2-acylglycerophosphotidate, n-C12:0) | 1-acyl-sn-glycerol 3-phosphate(2-) + Water → laurate + Glycerol 3-phosphate + proton | cytosol | 3.1.1.5 | BE10_RS03045 or WP_000487652.1 | -
G3PAT140: glycerol-3-phosphate acyltransferase (C14:0) | Glycerol 3-phosphate + Myristoyl-ACP (n-C14:0ACP) → 1-tetradecanoyl-sn-glycerol 3-phosphate + acyl carrier protein | cytosol | 2.3.1.15 | (WP_001272796.1 or BE10_RS01965) or (BE10_RS07060 and BE10_RS18085) | -
AGPAT140: 1-tetradecanoyl-sn-glycerol 3-phosphate O-acyltransferase (n-C14:0) | 1-tetradecanoyl-sn-glycerol 3-phosphate + Myristoyl-ACP (n-C14:0ACP) → acyl carrier protein + 1,2-ditetradecanoyl-sn-glycerol 3-phosphate | cytosol | 2.3.1.51 | BE10_RS07240 or WP_000965712.1 | -
LPLIPAL1A140: Lysophospholipase L1 (2-acylglycerophosphotidate, n-C14:0) | 1-tetradecanoyl-sn-glycerol 3-phosphate + Water → Glycerol 3-phosphate + proton + tetradecanoate (n-C14:0) | cytosol | 3.1.1.5 | WP_000487652.1 or BE10_RS03045 | -
G3PAT141: glycerol-3-phosphate acyltransferase (C14:1) | Glycerol 3-phosphate + cis-tetradec-7-enoyl-[acyl-carrier protein] (n-C14:1) → 1-tetradec-7-enoyl-sn-glycerol 3-phosphate + acyl carrier protein | cytosol | 2.3.1.15 | (WP_001272796.1 or BE10_RS01965) or (BE10_RS07060 and BE10_RS18085) | -
AGPAT141: 1-tetradec-7-enoyl-sn-glycerol 3-phosphate O-acyltransferase (n-C14:1) | 1-tetradec-7-enoyl-sn-glycerol 3-phosphate + cis-tetradec-7-enoyl-[acyl-carrier protein] (n-C14:1) → acyl carrier protein + 1,2-ditetradec-7-enoyl-sn-glycerol 3-phosphate | cytosol | 2.3.1.51 | BE10_RS07240 or WP_000965712.1 | -
DASYN141: CDP-diacylglycerol synthetase (n-C14:1) | CTP + proton + 1,2-ditetradec-7-enoyl-sn-glycerol 3-phosphate → CDP-1,2-ditetradec-7-enoylglycerol + Diphosphate | cytosol | 2.7.7.41 | BE10_RS23635 or WP_000922446.1 or WP_000890958.1 or BE10_RS15760 | -
CDAPPA141: CDP-Diacylglycerol pyrophostatase (n-C14:1) | CDP-1,2-ditetradec-7-enoylglycerol + Water → CMP + 2 proton + 1,2-ditetradec-7-enoyl-sn-glycerol 3-phosphate | cytosol | 3.6.1.26 | BE10_RS02595 or WP_000708998.1 | -
PGSA141: Phosphatidylglycerol synthase (n-C14:1) | CDP-1,2-ditetradec-7-enoylglycerol + Glycerol 3-phosphate → CMP + proton + Phosphatidylglycerophosphate (ditetradec-7-enoyl, n-C14:1) | cytosol | 2.7.8.5 | WP_001160187.1 or BE10_RS13025 or BE10_RS15765 | -
PGPP141: phosphatidylglycerol phosphate phosphatase (n-C14:1) | Water + Phosphatidylglycerophosphate (ditetradec-7-enoyl, n-C14:1) → Phosphatidylglycerol (ditetradec-7-enoyl, n-C14:1) + hydrogenphosphate | cytosol | 3.1.3.27 | (WP_000154043.1 or BE10_RS22265) or (WP_001256538.1 or BE10_RS16205) | -
PSSA141: Phosphatidylserine syntase (n-C14:1) | CDP-1,2-ditetradec-7-enoylglycerol + L-serine → CMP + proton + phosphatidylserine (ditetradec-7-enoyl, n-C14:1) | cytosol | 2.7.8.8 | BE10_RS09250 | -
PSD141: Phosphatidylserine decarboxylase (n-C14:1) | proton + phosphatidylserine (ditetradec-7-enoyl, n-C14:1) → Carbon dioxide + phosphatidylethanolamine (ditetradec-7-enoyl, n-C14:1) | cytosol | 4.1.1.65 | BE10_RS01320 | -
LPLIPAL1A141: Lysophospholipase L1 (2-acylglycerophosphotidate, n-C14:1) | 1-tetradec-7-enoyl-sn-glycerol 3-phosphate + Water → Glycerol 3-phosphate + proton + tetradecenoate (n-C14:1) | cytosol | 3.1.1.5 | WP_000487652.1 or BE10_RS03045 | -
G3PAT160: glycerol-3-phosphate acyltransferase (C16:0) | Glycerol 3-phosphate + Palmitoyl-ACP (n-C16:0ACP) → 1-hexadecanoyl-sn-glycerol 3-phosphate + acyl carrier protein | cytosol | 2.3.1.15 | (BE10_RS01965 or WP_001272796.1) or (BE10_RS07060 and BE10_RS18085) | -
ACOAAGPAT160: palmitoyl-1-acylglycerol-3-phosphate O-acyltransferase | 1-hexadecanoyl-sn-glycerol 3-phosphate + Palmitoyl-CoA (n-C16:0CoA) → Coenzyme A + 1,2-dihexadecanoyl-sn-glycerol 3-phosphate | cytosol | 2.3.1.51 | BE10_RS07240 or WP_000965712.1 | -
DASYN160: CDP-diacylglycerol synthetase (n-C16:0) | CTP + proton + 1,2-dihexadecanoyl-sn-glycerol 3-phosphate → CDP-1,2-dihexadecanoylglycerol + Diphosphate | cytosol | 2.7.7.41 | BE10_RS15760 or WP_000922446.1 or BE10_RS23635 or WP_000890958.1 | -
CDAPPA160: CDP-Diacylglycerol pyrophostatase (n-C16:0) | CDP-1,2-dihexadecanoylglycerol + Water → CMP + 2 proton + 1,2-dihexadecanoyl-sn-glycerol 3-phosphate | cytosol | 3.6.1.26 | BE10_RS02595 or WP_000708998.1 | -
PGSA160: Phosphatidylglycerol synthase (n-C16:0) | CDP-1,2-dihexadecanoylglycerol + Glycerol 3-phosphate → CMP + proton + Phosphatidylglycerophosphate (dihexadecanoyl, n-C16:0) | cytosol | 2.7.8.5 | BE10_RS15765 or WP_001160187.1 or BE10_RS13025 | -
PGPP160: phosphatidylglycerol phosphate phosphatase (n-C16:0) | Water + Phosphatidylglycerophosphate (dihexadecanoyl, n-C16:0) → Phosphatidylglycerol (dihexadecanoyl, n-C16:0) + hydrogenphosphate | cytosol | 3.1.3.27 | (WP_000154043.1 or BE10_RS22265) or (WP_001256538.1 or BE10_RS16205) | -
PSSA160: Phosphatidylserine syntase (n-C16:0) | CDP-1,2-dihexadecanoylglycerol + L-serine → CMP + proton + phosphatidylserine (dihexadecanoyl, n-C16:0) | cytosol | 2.7.8.8 | BE10_RS09250 | -
PSD160: Phosphatidylserine decarboxylase (n-C16:0) | proton + phosphatidylserine (dihexadecanoyl, n-C16:0) → Carbon dioxide + phosphatidylethanolamine (dihexadecanoyl, n-C16:0) | cytosol | 4.1.1.65 | BE10_RS01320 | -
AGPAT160: 1-hexadecanoyl-sn-glycerol 3-phosphate O-acyltransferase (n-C16:0) | 1-hexadecanoyl-sn-glycerol 3-phosphate + Palmitoyl-ACP (n-C16:0ACP) → acyl carrier protein + 1,2-dihexadecanoyl-sn-glycerol 3-phosphate | cytosol | 2.3.1.51 | BE10_RS07240 or WP_000965712.1 | -
LPLIPAL1A160: Lysophospholipase L1 (2-acylglycerophosphotidate, n-C16:0) | 1-hexadecanoyl-sn-glycerol 3-phosphate + Water → Glycerol 3-phosphate + proton + Hexadecanoate (n-C16:0) | cytosol | 3.1.1.5 | WP_000487652.1 or BE10_RS03045 | -
G3PAT161: glycerol-3-phosphate acyltransferase (C16:1) | Glycerol 3-phosphate + cis-hexadec-9-enoyl-[acyl-carrier protein] (n-C16:1) → 1-hexadec-9-enoyl-sn-glycerol 3-phosphate + acyl carrier protein | cytosol | 2.3.1.15 | (WP_001272796.1 or BE10_RS01965) or (BE10_RS07060 and BE10_RS18085) | -
AGPAT161: 1-hexadec-7-enoyl-sn-glycerol 3-phosphate O-acyltransferase (n-C16:1) | 1-hexadec-9-enoyl-sn-glycerol 3-phosphate + cis-hexadec-9-enoyl-[acyl-carrier protein] (n-C16:1) → acyl carrier protein + 1,2-dihexadec-9-enoyl-sn-glycerol 3-phosphate | cytosol | 2.3.1.51 | BE10_RS07240 or WP_000965712.1 | -
DASYN161: CDP-diacylglycerol synthetase (n-C16:1) | CTP + proton + 1,2-dihexadec-9-enoyl-sn-glycerol 3-phosphate → CDP-1,2-dihexadec-9-enoylglycerol + Diphosphate | cytosol | 2.7.7.41 | WP_000890958.1 or WP_000922446.1 or BE10_RS23635 or BE10_RS15760 | -
CDAPPA161: CDP-Diacylglycerol pyrophostatase (n-C16:1) | CDP-1,2-dihexadec-9-enoylglycerol + Water → CMP + 2 proton + 1,2-dihexadec-9-enoyl-sn-glycerol 3-phosphate | cytosol | 3.6.1.26 | WP_000708998.1 or BE10_RS02595 | -
PGSA161: Phosphatidylglycerol synthase (n-C16:1) | CDP-1,2-dihexadec-9-enoylglycerol + Glycerol 3-phosphate → CMP + proton + Phosphatidylglycerophosphate (dihexadec-9-enoyl, n-C16:1) | cytosol | 2.7.8.5 | BE10_RS15765 or BE10_RS13025 or WP_001160187.1 | -
PGPP161: phosphatidylglycerol phosphate phosphatase (n-C16:1) | Water + Phosphatidylglycerophosphate (dihexadec-9-enoyl, n-C16:1) → Phosphatidylglycerol (dihexadec-9-enoyl, n-C16:1) + hydrogenphosphate | cytosol | 3.1.3.27 | (WP_000154043.1 or BE10_RS22265) or (BE10_RS16205 or WP_001256538.1) | -
PSSA161: Phosphatidylserine syntase (n-C16:1) | CDP-1,2-dihexadec-9-enoylglycerol + L-serine → CMP + proton + phosphatidylserine (dihexadec-9-enoyl, n-C16:1) | cytosol | 2.7.8.8 | BE10_RS09250 | -
PSD161: Phosphatidylserine decarboxylase (n-C16:1) | proton + phosphatidylserine (dihexadec-9-enoyl, n-C16:1) → Carbon dioxide + phosphatidylethanolamine (dihexadec-9enoyl, n-C16:1) | cytosol | 4.1.1.65 | BE10_RS01320 | -
LPLIPAL1A161: Lysophospholipase L1 (2-acylglycerophosphotidate, n-C16:1) | 1-hexadec-9-enoyl-sn-glycerol 3-phosphate + Water → Glycerol 3-phosphate + proton + Hexadecenoate (n-C16:1) | cytosol | 3.1.1.5 | BE10_RS03045 or WP_000487652.1 | -
G3PAT180: glycerol-3-phosphate acyltransferase (C18:0) | Glycerol 3-phosphate + Octadecanoyl-ACP (n-C18:0ACP) → 1-octadecanoyl-sn-glycerol 3-phosphate + acyl carrier protein | cytosol | 2.3.1.15 | (BE10_RS01965 or WP_001272796.1) or (BE10_RS07060 and BE10_RS18085) | -
ACOAAGPAT180: stearoyl-1-acylglycerol-3-phosphate O-acyltransferase | 1-octadecanoyl-sn-glycerol 3-phosphate + Stearoyl-CoA (n-C18:0CoA) → Coenzyme A + 1,2-dioctadecanoyl-sn-glycerol 3-phosphate | cytosol | 2.3.1.51 | BE10_RS07240 or WP_000965712.1 | -
DASYN180: CDP-diacylglycerol synthetase (n-C18:0) | CTP + proton + 1,2-dioctadecanoyl-sn-glycerol 3-phosphate → CDP-1,2-dioctadecanoylglycerol + Diphosphate | cytosol | 2.7.7.41 | BE10_RS15760 or WP_000890958.1 or BE10_RS23635 or WP_000922446.1 | -
CDAPPA180: CDP-Diacylglycerol pyrophostatase (n-C18:0) | CDP-1,2-dioctadecanoylglycerol + Water → CMP + 2 proton + 1,2-dioctadecanoyl-sn-glycerol 3-phosphate | cytosol | 3.6.1.26 | BE10_RS02595 or WP_000708998.1 | -
PGSA180: Phosphatidylglycerol synthase (n-C18:0) | CDP-1,2-dioctadecanoylglycerol + Glycerol 3-phosphate → CMP + proton + Phosphatidylglycerophosphate (dioctadecanoyl, n-C18:0) | cytosol | 2.7.8.5 | BE10_RS13025 or WP_001160187.1 or BE10_RS15765 | -
PGPP180: phosphatidylglycerol phosphate phosphatase (n-C18:0) | Water + Phosphatidylglycerophosphate (dioctadecanoyl, n-C18:0) → Phosphatidylglycerol (dioctadecanoyl, n-C18:0) + hydrogenphosphate | cytosol | 3.1.3.27 | (WP_000154043.1 or BE10_RS22265) or (BE10_RS16205 or WP_001256538.1) | -
PSSA180: Phosphatidylserine syntase (n-C18:0) | CDP-1,2-dioctadecanoylglycerol + L-serine → CMP + proton + phosphatidylserine (dioctadecanoyl, n-C18:0) | cytosol | 2.7.8.8 | BE10_RS09250 | -
PSD180: Phosphatidylserine decarboxylase (n-C18:0) | proton + phosphatidylserine (dioctadecanoyl, n-C18:0) → Carbon dioxide + phosphatidylethanolamine (dioctadecanoyl, n-C18:0) | cytosol | 4.1.1.65 | BE10_RS01320 | -
AGPAT180: 1-octadecanoyl-sn-glycerol 3-phosphate O-acyltransferase (n-C18:0) | 1-octadecanoyl-sn-glycerol 3-phosphate + Octadecanoyl-ACP (n-C18:0ACP) → acyl carrier protein + 1,2-dioctadecanoyl-sn-glycerol 3-phosphate | cytosol | 2.3.1.51 | WP_000965712.1 or BE10_RS07240 | -
LPLIPAL1A180: Lysophospholipase L1 (2-acylglycerophosphotidate, n-C18:0) | 1-octadecanoyl-sn-glycerol 3-phosphate + Water → Glycerol 3-phosphate + proton + octadecanoate (n-C18:0) | cytosol | 3.1.1.5 | BE10_RS03045 or WP_000487652.1 | -
G3PAT181: glycerol-3-phosphate acyltransferase (C18:1) | Glycerol 3-phosphate + cis-octadec-11-enoyl-[acyl-carrier protein] (n-C18:1) → 1-octadec-11-enoyl-sn-glycerol 3-phosphate + acyl carrier protein | cytosol | 2.3.1.15 | (BE10_RS01965 or WP_001272796.1) or (BE10_RS18085 and BE10_RS07060) | -
AGPAT181: 1-octadec-7-enoyl-sn-glycerol 3-phosphate O-acyltransferase (n-C18:1) | 1-octadec-11-enoyl-sn-glycerol 3-phosphate + cis-octadec-11-enoyl-[acyl-carrier protein] (n-C18:1) → acyl carrier protein + 1,2-dioctadec-11-enoyl-sn-glycerol 3-phosphate | cytosol | 2.3.1.51 | BE10_RS07240 or WP_000965712.1 | -
DASYN181: CDP-diacylglycerol synthetase (n-C18:1) | CTP + proton + 1,2-dioctadec-11-enoyl-sn-glycerol 3-phosphate → CDP-1,2-dioctadec-11-enoylglycerol + Diphosphate | cytosol | 2.7.7.41 | BE10_RS15760 or WP_000922446.1 or BE10_RS23635 or WP_000890958.1 | -
CDAPPA181: CDP-Diacylglycerol pyrophostatase (n-C18:1) | CDP-1,2-dioctadec-11-enoylglycerol + Water → CMP + 2 proton + 1,2-dioctadec-11-enoyl-sn-glycerol 3-phosphate | cytosol | 3.6.1.26 | WP_000708998.1 or BE10_RS02595 | -
PGSA181: Phosphatidylglycerol synthase (n-C18:1) | CDP-1,2-dioctadec-11-enoylglycerol + Glycerol 3-phosphate → CMP + proton + Phosphatidylglycerophosphate (dioctadec-11-enoyl, n-C18:1) | cytosol | 2.7.8.5 | BE10_RS13025 or WP_001160187.1 or BE10_RS15765 | -
PGPP181: phosphatidylglycerol phosphate phosphatase (n-C18:1) | Water + Phosphatidylglycerophosphate (dioctadec-11-enoyl, n-C18:1) → Phosphatidylglycerol (dioctadec-11-enoyl, n-C18:1) + hydrogenphosphate | cytosol | 3.1.3.27 | (WP_000154043.1 or BE10_RS22265) or (WP_001256538.1 or BE10_RS16205) | -
PSSA181: Phosphatidylserine syntase (n-C18:1) | CDP-1,2-dioctadec-11-enoylglycerol + L-serine → CMP + proton + phosphatidylserine (dioctadec-11-enoyl, n-C18:1) | cytosol | 2.7.8.8 | BE10_RS09250 | -
PSD181: Phosphatidylserine decarboxylase (n-C18:1) | proton + phosphatidylserine (dioctadec-11-enoyl, n-C18:1) → Carbon dioxide + phosphatidylethanolamine (dioctadec-11-enoyl, n-C18:1) | cytosol | 4.1.1.65 | BE10_RS01320 | -
LPLIPAL1A181: Lysophospholipase L1 (2-acylglycerophosphotidate, n-C18:1) | 1-octadec-11-enoyl-sn-glycerol 3-phosphate + Water → Glycerol 3-phosphate + proton + octadecenoate (n-C18:1) | cytosol | 3.1.1.5 | BE10_RS03045 or WP_000487652.1 | -
G3PATAI15: anteisopentadecanoyl-glycerol-3-phosphate O-acyltransferase | fa4coa,Anteiso-C15:0 CoA Anteisopentadecanoyl-CoA + Glycerol 3-phosphate + proton → 1-anteisopentadecanoyl-sn-glycerol 3-phosphate (12-methyl-tetradecanoyl, anteiso-C15) + Coenzyme A | cytosol | 2.3.1.15 | (BE10_RS01965 or WP_001272796.1) or (BE10_RS07060 and BE10_RS18085) | -
ACOAAGPATAI15: anteisopentadecanoyl-1-acylglycerol-3-phosphate O-acyltransferase | 1-anteisopentadecanoyl-sn-glycerol 3-phosphate (12-methyl-tetradecanoyl, anteiso-C15) + fa4coa,Anteiso-C15:0 CoA Anteisopentadecanoyl-CoA → Coenzyme A + proton + 1,2-dianteisopentadecanoyl-sn-glycerol 3-phosphate (12-methyl-tetradecanoyl, anteiso-C15) | cytosol | 2.3.1.51 | WP_000965712.1 or BE10_RS07240 | -
DASYNAI15: anteisopentadecanoyl-phosphatidate cytidylyltransferase | CTP + proton + 1,2-dianteisopentadecanoyl-sn-glycerol 3-phosphate (12-methyl-tetradecanoyl, anteiso-C15) → CDP-1,2-dianteisopentadecanoylglycerol (12-methyl-tetradecanoyl, anteiso-C15) + Diphosphate | cytosol | 2.7.7.41 | WP_000890958.1 or WP_000922446.1 or BE10_RS23635 or BE10_RS15760 | -
PGSAAI15: anteisopentadecanoyl-CDPdiacylglycerolsn-glycerol-3-phosphate 3-phosphatidyltransferase | CDP-1,2-dianteisopentadecanoylglycerol (12-methyl-tetradecanoyl, anteiso-C15) + Glycerol 3-phosphate → CMP + proton + Phosphatidylglycerophosphate (12-methyl-tetradecanoyl, anteiso-C15) | cytosol | 2.7.8.5 | BE10_RS15765 or BE10_RS13025 or WP_001160187.1 | -
PGPPAI15: anteisopentadecanoyl-Phosphatidylglycerophosphate phosphohydrolase | Water + Phosphatidylglycerophosphate (12-methyl-tetradecanoyl, anteiso-C15) → Phosphatidylglycerol (12-methyl-tetradecanoyl, anteiso-C15) + hydrogenphosphate | cytosol | 3.1.3.27 | (WP_000154043.1 or BE10_RS22265) or (BE10_RS16205 or WP_001256538.1) | -
PSSAAI15: anteisopentadecanoyl-CDPdiacylglycerol-serine O-phosphatidyltransferase | CDP-1,2-dianteisopentadecanoylglycerol (12-methyl-tetradecanoyl, anteiso-C15) + L-serine → CMP + proton + Phosphatidylserine (12-methyl-tetradecanoyl, anteiso-C15) | cytosol | 2.7.8.8 | BE10_RS09250 | -
PSDAI15: anteisopentadecanoyl-phosphatidylserine decarboxylase | proton + Phosphatidylserine (12-methyl-tetradecanoyl, anteiso-C15) → Carbon dioxide + Phosphatidylethanolamine (12-methyl-tetradecanoyl, anteiso-C15) | cytosol | 4.1.1.65 | BE10_RS01320 | -
G3PATAI17: anteisoheptadecanoyl-glycerol-3-phosphate O-acyltransferase | fa12coa,Anteiso-C17:0 CoA Anteisoheptadecanoyl-CoA + Glycerol 3-phosphate → 1-anteisoheptadecanoyl-sn-glycerol 3-phosphate (14-methyl-hexadecanoyl, anteiso-C17) + Coenzyme A | cytosol | 2.3.1.15 | (WP_001272796.1 or BE10_RS01965) or (BE10_RS07060 and BE10_RS18085) | -
ACOAAGPATAI17: anteisoheptadecanoyl-1-acylglycerol-3-phosphate O-acyltransferase | 1-anteisoheptadecanoyl-sn-glycerol 3-phosphate (14-methyl-hexadecanoyl, anteiso-C17) + fa12coa,Anteiso-C17:0 CoA Anteisoheptadecanoyl-CoA → Coenzyme A + 1,2-dianteisoheptadecanoyl-sn-glycerol 3-phosphate (14-methyl-hexadecanoyl, anteiso-C17) | cytosol | 2.3.1.51 | BE10_RS07240 or WP_000965712.1 | -
DASYNAI17: anteisoheptadecanoyl-phosphatidate cytidylyltransferase | CTP + proton + 1,2-dianteisoheptadecanoyl-sn-glycerol 3-phosphate (14-methyl-hexadecanoyl, anteiso-C17) → CDP-1,2-dianteisoheptadecanoylglycerol (14-methyl-hexadecanoyl, anteiso-C17) + Diphosphate | cytosol | 2.7.7.41 | BE10_RS15760 or BE10_RS23635 or WP_000922446.1 or WP_000890958.1 | -
PGSAAI17: anteisoheptadecanoyl-CDPdiacylglycerolsn-glycerol-3-phosphate 3-phosphatidyltransferase | CDP-1,2-dianteisoheptadecanoylglycerol (14-methyl-hexadecanoyl, anteiso-C17) + Glycerol 3-phosphate → CMP + proton + Phosphatidylglycerophosphate (14-methyl-hexadecanoyl, anteiso-C17) | cytosol | 2.7.8.5 | WP_001160187.1 or BE10_RS13025 or BE10_RS15765 | -
PGPPAI17: anteisoheptadecanoyl-Phosphatidylglycerophosphate phosphohydrolase | Water + Phosphatidylglycerophosphate (14-methyl-hexadecanoyl, anteiso-C17) → Phosphatidylglycerol (14-methyl-hexadecanoyl, anteiso-C17) + hydrogenphosphate | cytosol | 3.1.3.27 | (WP_000154043.1 or BE10_RS22265) or (BE10_RS16205 or WP_001256538.1) | -
PSSAAI17: anteisoheptadecanoyl-CDPdiacylglycerol-serine O-phosphatidyltransferase | CDP-1,2-dianteisoheptadecanoylglycerol (14-methyl-hexadecanoyl, anteiso-C17) + L-serine → CMP + proton + Phosphatidylserine (14-methyl-hexadecanoyl, anteiso-C17) | cytosol | 2.7.8.8 | BE10_RS09250 | -
PSDAI17: anteisoheptadecanoyl-phosphatidylserine decarboxylase | proton + Phosphatidylserine (14-methyl-hexadecanoyl, anteiso-C17) → Carbon dioxide + Phosphatidylethanolamine (14-methyl-hexadecanoyl, anteiso-C17) | cytosol | 4.1.1.65 | BE10_RS01320 | -